L-Ndelta-acetylornithine biosynthesis in Roseibium suaedae
Subsystem of Roseibium_suaedae (AuReMe/HoloInteract), a genome-scale metabolic model of Roseibium suaedae. It holds 5 reactions and 4 genes.

reaction | equation | compartment | EC | gene rule | PMID
ARGINASE-RXN: arginase | H2O + L-arginine <=> urea + L-ornithine | cytosol | - | BUA94_RS16855 | -
GLUTKIN-RXN: glutamate 5-kinase | L-glutamate + ATP => γ-L-glutamyl 5-phosphate + ADP | cytosol | - | BUA94_RS01375 | -
GLUTSEMIALDEHYDROG-RXN: glutamate-5-semialdehyde dehydrogenase | γ-L-glutamyl 5-phosphate + NADPH + H+ => L-glutamate-5-semialdehyde + phosphate + NADP+ | cytosol | - | BUA94_RS01380 | -
SPONTPRO-RXN: L-glutamate 5-semialdehyde dehydratase (spontaneous) | H+ + H2O + (S)-1-pyrroline-5-carboxylate <=> L-glutamate-5-semialdehyde | cytosol | - | - | -
RXN-14903: bifunctional proline dehydrogenase/L-glutamate gamma-semialdehyde dehydrogenase PutA | an electron-transfer quinone + L-proline => an electron-transfer quinol + H+ + (S)-1-pyrroline-5-carboxylate | cytosol | - | BUA94_RS12210 | -

Genes: BUA94_RS16855, BUA94_RS01375, BUA94_RS01380, BUA94_RS12210